reduced_model_ZeLa_P6_Bio144 (LewisLabUCSD/iCHO3K): THIAMINE METABOLISM
Organism: an organism or community that the file does not name
5 reactions and 2 genes.

1. thiamin pyrophosphatase, mitochondrial, EC 3.6.1, 3.6.1.-, 3.6.1.15
   h2o + thiamine diphosphate -> proton + phosphate + thiamin monophosphate  (mitochondrion)

2. thiamin phosphatase, EC 3.1.3.2
   h2o + thiamin monophosphate -> phosphate + thiamin  (cytosol)

3. Thiamin pyrophosphokinase (EC 2.7.6.2)
   atp c10h12n5o13p3 + thiamin -> amp c10h12n5o7p + proton + thiamine diphosphate  (cytosol)
   Genes: Tpk1

4. thiamine-diphosphate kinase, EC 2.7.4.15, 2.7.6.2
   atp c10h12n5o13p3 + thiamine diphosphate -> adp c10h12n5o10p2 + thiamin triphosphate c12h16n4o10p3s  (cytosol)

5. thiamine-triphosphatase, EC 3.6.1.28
   h2o + thiamin triphosphate c12h16n4o10p3s -> proton + phosphate + thiamine diphosphate  (cytosol)
   Genes: Thtpa

Genes: Thtpa, Tpk1